Alanine and Aspartate Metabolism in an organism or community that the file does not name
Subsystem of D2M19 (sirno/niche_expansion_data), a genome-scale metabolic model of an organism or community that the file does not name. It holds 8 reactions and 15 genes.
The model file names no subsystems; reactions are grouped by the subsystem or pathway that their identifiers have in BiGG, VMH, KEGG or MetaCyc, so a group may be only a fragment of its pathway.

reaction | equation | compartment | EC | gene rule | PMID
Alanine racemase | L-Alanine ⇌ D-Alanine | cytosol | 5.1.1.1 | SEED_fig_6666666_289150_peg_2398 or SEED_fig_6666666_289150_peg_2929 | -
D-Amino acid dehydrogenase | D-Alanine + FAD + H2O → FADH2 + Ammonium + Pyruvate | cytosol | 1.4.99.1 | SEED_fig_6666666_289150_peg_2930 or SEED_fig_6666666_289150_peg_3050 | -
L-alanine transaminase | 2-Oxoglutarate + L-Alanine ⇌ L-Glutamate + Pyruvate | cytosol | 2.6.1.2 | SEED_fig_6666666_289150_peg_1802 or SEED_fig_6666666_289150_peg_2243 | -
Aspartate transaminase | 2-Oxoglutarate + L-Aspartate ⇌ L-Glutamate + Oxaloacetate | cytosol | 2.6.1.1 | SEED_fig_6666666_289150_peg_1802 or SEED_fig_6666666_289150_peg_1954 or SEED_fig_6666666_289150_peg_2194 or SEED_fig_6666666_289150_peg_2243 or SEED_fig_6666666_289150_peg_2758 or SEED_fig_6666666_289150_peg_3314 or SEED_fig_6666666_289150_peg_40 | -
Aspartate semialdehyde dehydrogenase  irreversible | 4-Phospho-L-aspartate + H+ + NADPH → L-Aspartate 4-semialdehyde + NADP+ + Phosphate | cytosol | 1.2.1.11 | SEED_fig_6666666_289150_peg_1590 | -
L-asparaginase | L-Asparagine + H2O → L-Aspartate + Ammonium | cytosol | 3.5.1.38 | SEED_fig_6666666_289150_peg_913 | -
Asparagine synthase (glutamine-hydrolysing) | L-Aspartate + ATP + L-Glutamine + H2O → AMP + L-Asparagine + L-Glutamate + H+ + Diphosphate | cytosol | 6.3.5.4 | SEED_fig_6666666_289150_peg_1659 | -
L-aspartate oxidase | L-Aspartate + H2O + O2 → Hydrogen peroxide + Ammonium + Oxaloacetate | cytosol | 1.4.3.2 | SEED_fig_6666666_289150_peg_2282 | -